One subsystem of Gut microbiome atlas model msp_0196, a genome-scale metabolic model of Alistipes shahii (metagenomic species pangenome msp_0196): 44 reactions.
The model file names no subsystems; reactions are grouped by the subsystem or pathway that their identifiers have in BiGG, VMH, KEGG or MetaCyc, so a group may be only a fragment of its pathway.

1. Cytidine-5'-monophosphate phosphoribo(deoxyribo)hydrolase, EC 3.2.2.10
   H2O + CMP <=> ribose-5-phosphate + Cytosine  (cytosol)

2. Cytidine-5'-monophosphate phosphohydrolase, EC 3.1.3.5, 3.1.3.5
   H2O + CMP => Phosphate + H+ + Cytidine  (cytosol)

3. ATP:cytidine 5'-phosphotransferase, EC 2.7.1.48
   ATP + Cytidine => ADP + CMP  (cytosol)

4. UTP:cytidine 5'-phosphotransferase, EC 2.7.1.48
   UTP + Cytidine => UDP + CMP  (cytosol)

5. GTP:cytidine 5'-phosphotransferase, EC 2.7.1.48
   GTP + Cytidine => GDP + CMP  (cytosol)

6. ITP:cytidine 5'-phosphotransferase, EC 2.7.1.48
   ITP + Cytidine => CMP + IDP  (cytosol)

7. Cytidine aminohydrolase, EC 3.5.4.5
   H2O + H+ + Cytidine => NH3 + Uridine  (cytosol)

8. ATP:uridine 5'-phosphotransferase, EC 2.7.1.48
   ATP + Uridine => ADP + UMP  (cytosol)

9. ATP:nucleoside-phosphate phosphotransferase, EC 2.7.4.4, 2.7.4.14, 2.7.4.22, 2.7.4.-
   ATP + UMP <=> ADP + UDP  (cytosol)

10. Uridine 5'-monophosphate phosphohydrolase, EC 3.1.3.5, 3.1.3.5
   H2O + UMP => Phosphate + H+ + Uridine  (cytosol)

11. UTP:uridine 5'-phosphotransferase, EC 2.7.1.48
   UTP + Uridine => UDP + UMP  (cytosol)

12. Orotidine-5'-phosphate carboxy-lyase, EC 4.1.1.23
   H+ + Orotidylic acid <=> CO2 + UMP  (cytosol)

13. GTP:uridine 5'-phosphotransferase, EC 2.7.1.48
   GTP + Uridine => GDP + UMP  (cytosol)

14. ITP:uridine 5'-phosphotransferase, EC 2.7.1.48
   ITP + Uridine => IDP + UMP  (cytosol)

15. Uridine:orthophosphate ribosyltransferase, EC 2.4.2.2, 2.4.2.3
   Phosphate + H+ + Uridine <=> Uracil + Ribose 1-phosphate  (cytosol)

16. UMP:pyrophosphate phosphoribosyltransferase, EC 2.4.2.9
   Uracil + PRPP => PPi + UMP  (cytosol)

17. deoxyuridine:orthophosphate 2-deoxy-D-ribosyltransferase, EC 2.4.2.1, 2.4.2.4, 2.4.2.23, 2.4.2.2
   Phosphate + H+ + Deoxyuridine <=> Uracil + deoxyribose-1-phosphate  (cytosol)

18. dGTP:uridine 5'-phosphotransferase, EC 2.7.1.48
   dGTP + Uridine => UMP + dGDP  (cytosol)

19. dUTP:uridine 5'-phosphotransferase, EC 2.7.1.48
   Uridine + dUTP => UMP + dUDP  (cytosol)

20. ATP:dTMP phosphotransferase, EC 2.7.4.4, 2.7.4.9
   ATP + dUMP <=> ADP + dUDP  (cytosol)

21. dGTP:cytidine 5'-phosphotransferase, EC 2.7.1.48
   dGTP + Cytidine => CMP + dGDP  (cytosol)

22. dUTP:cytidine 5'-phosphotransferase, EC 2.7.1.48
   dUTP + Cytidine => CMP + dUDP  (cytosol)

23. ATP:CMP phosphotransferase, EC 2.7.4.14
   ATP + CMP <=> ADP + CDP  (cytosol)

24. UTP:ammonia ligase(ADP-forming), EC 6.3.4.2
   ATP + NH3 + UTP <=> ADP + Phosphate + CTP + 2 H+  (cytosol)

25. UTP:ammonia ligase(ADP-forming), EC 6.3.4.2
   H2O + ATP + L-Glutamine + UTP => ADP + Phosphate + L-Glutamate + CTP + 2 H+  (cytosol)

26. Carbon-dioxide:L-glutamine amido-ligase (ADP-forming,, EC 6.3.5.5
   H2O + 2 ATP + L-Glutamine + H2CO3 => 2 ADP + Phosphate + L-Glutamate + H+ + Carbamoylphosphate  (cytosol)

27. Carbamoyl-phosphate:L-aspartate carbamoyltransferase, EC 2.1.3.2
   L-Aspartate + Carbamoylphosphate => Phosphate + 2 H+ + N-Carbamoyl-L-aspartate  (cytosol)

28. (S)-Dihydroorotate amidohydrolase, EC 3.5.2.3
   H2O + S-Dihydroorotate <=> H+ + N-Carbamoyl-L-aspartate  (cytosol)

29. ATP:dTMP phosphotransferase, EC 2.7.4.12, 2.7.4.9
   ATP + dTMP <=> ADP + dTDP  (cytosol)

30. Deoxycytidine aminohydrolase, EC 3.5.4.14, 3.5.4.5
   H2O + H+ + Deoxycytidine => NH3 + Deoxyuridine  (cytosol)

31. ATP:deoxyuridine 5'-phosphotransferase, EC 2.7.1.21
   ATP + Deoxyuridine => ADP + dUMP  (cytosol)

32. 5'-nucleotidase (dUMP), EC 3.1.3.5, 3.1.3.5
   H2O + dUMP => Phosphate + H+ + Deoxyuridine  (cytosol)

33. 2',3'-Cyclic UMP 3'-nucleotidohydrolase, EC 3.1.4.16
   H2O + 2',3'-Cyclic UMP => 3'-UMP  (cytosol)

34. Uridine 3'-monophosphate phosphohydrolase, EC 3.1.3.6
   H2O + 3'-UMP => Phosphate + H+ + Uridine  (cytosol)

35. 2',3'-Cyclic CMP 3'-nucleotidohydrolase, EC 3.1.4.16
   H2O + 2',3'-Cyclic CMP => 3'-CMP  (cytosol)

36. Cytidine 3'-phosphate phosphohydrolase, EC 3.1.3.6
   H2O + 3'-CMP => Phosphate + H+ + Cytidine  (cytosol)

37. Ribonucleotide reductase: UTP, EC 1.17.4.2
   UTP + trdrd => H2O + dUTP + trdox  (cytosol)

38. dUTP nucleotidohydrolase, EC 3.6.1.19, 3.6.1.23
   H2O + dUTP => PPi + dUMP  (cytosol)

39. TRDR, EC 1.6.4.5, 1.8.1.9
   NADP + trdrd => NADPH + H+ + trdox  (cytosol)

40. 2'-Deoxyuridine 5'-diphosphate:oxidized-thioredoxin, EC 1.17.4.1
   UDP + trdrd => H2O + dUDP + trdox  (cytosol)

41. (S)-Dihydroorotate:oxygen oxidoreductase, EC 1.3.3.1, 1.3.99.11
   O2 + S-Dihydroorotate => H2O2 + Orotate  (cytosol)

42. (S)-Dihydroorotate:(acceptor) oxidoreductase, EC 1.3.1.14, 1.3.99.11, 1.3.3.2
   NADH + H+ + Orotate => NAD + S-Dihydroorotate  (cytosol)

43. (S)-dihydroorotate:quinone oxidoreductase, EC 1.3.5.2
   S-Dihydroorotate + Chinone => Orotate + Quinol  (cytosol)

44. Orotidine-5'-phosphate:pyrophosphate phosphoribosyltransferase, EC 2.4.2.10
   PRPP + Orotate => PPi + Orotidylic acid  (cytosol)

Subsystem: Pyrimidine metabolism